Path2Models BMID000000140597: Nitrogen metabolism
Organism: Treponema pallidum (strain Nichols)
4 reactions and 2 genes.
The model assigns no subsystems; reactions are grouped by the KEGG pathway of their KEGG reaction, so a group may be only a fragment of its pathway. Arrows are two-way because the pipeline did not curate directions.

1. L-Glutamate:NADP+ oxidoreductase (transaminating), EC 1.4.1.13
   H(+) + 2-oxoglutarate + L-glutamine zwitterion + NADPH <=> NADP(+) + 2 L-glutamate  (intracellular)
   Genes: TP0735 or TP0223

2. L-glutamate:NAD+ oxidoreductase (transaminating), EC 1.4.1.14
   H(+) + NADH(2-) + 2-oxoglutarate + L-glutamine zwitterion <=> NAD(+) + 2 L-glutamate  (intracellular)
   Genes: TP0735 or TP0223

3. L-glutamate:NAD+ oxidoreductase (deaminating), EC 1.4.1.2, 1.4.1.3, 1.4.1.4
   H2O + NAD(+) + L-glutamate <=> H(+) + NADH(2-) + NH4(+) + 2-oxoglutarate  (intracellular)
   Genes: TP0223 or TP0735

4. L-Glutamate:NADP+ oxidoreductase (deaminating), EC 1.4.1.13, 1.4.1.2, 1.4.1.3, 1.4.1.4
   H2O + NADP(+) + L-glutamate <=> H(+) + NH4(+) + 2-oxoglutarate + NADPH  (intracellular)
   Genes: TP0223 or TP0735

Genes: TP0735, TP0223